One subsystem of AGORA2 Streptococcus agalactiae GB00548, a genome-scale metabolic model of Streptococcus agalactiae GB00548, version 2.01: 7 reactions and 11 genes.

- 4-Aminobutanal + H2O + NAD+ → 4-Aminobutanoate + 2 H+ + NADH in the cytosol. Aminobutyraldehyde Dehydrogenase (EC 1.2.1.-, 1.2.1.19, 1.2.1.3), encoded by WP_000323650.1 or (SAG0327_RS111370 or WP_000542446.1).
- 4-Aminobutanal + H2O + NADP+ ⇌ 4-Aminobutanoate + 2 H+ + NADPH in the cytosol. 4-Aminobutyraldehyde:nad[c]+ oxidoreductase (EC 1.2.1.3), encoded by WP_000323650.1.
- beta-Alanyl-CoA ⇌ H+ + Ammonium + acryloyl-CoA(4-) in the cytosol. beta-Alanyl-CoA cmmonia-lyase, encoded by SAG0327_RS116070 or WP_000164575.1.
- Anserine + H2O ⇌ 3-Methylhistidine + beta-alanine in the cytosol. beta-Alanyl-N(pai)-methyl-L-histidine hydrolase, encoded by SAG0327_RS112875.
- beta-Alanopine + H2O + NAD+ ⇌ beta-alanine + H+ + NADH + Pyruvate in the cytosol. N-(D-1-carboxyethyl)-beta-alanine:NAD+ oxidoreductase(beta-alanine-forming), encoded by SAG0327_RS119380 or QOR44_RS06445 [WP_000166043.1] or WP_000358398.1.
- H2O + N-Acetyl-beta-alanine ⇌ Acetate + beta-alanine in the cytosol. N-Acetyl-beta-alanine amidohydrolase, encoded by SAG0327_RS117715 or nagA [WP_000170470.1].
- beta-Aminopropion aldehyde + H2O + NAD+ → beta-alanine + 2 H+ + NADH in the cytosol. Beta-Aminopropion Aldehyde:NAD+ Oxidoreductase, encoded by WP_000323650.1.

Subsystem: Beta-alanine metabolism